One subsystem of BL7 (wtscott31/megasphaera-mjr8396c-gem), a genome-scale metabolic model of an organism or community that the file does not name: 13 reactions and 9 genes.

- L-Glutamate <-> D-Glutamate in the cytosol. glutamate racemase (EC 5.1.1.3), encoded by APHX01000002_1_17.
- ATP + D-Glutamate + UDP-N-acetylmuramoyl-L-alanine -> Phosphate + H+ + ADP + UDP-N-acetylmuramoyl-L-alanyl-D-glutamate in the cytosol. UDP-N-acetylmuramoyl-L-alanine:D-glutamate ligase(ADP-forming) (EC 6.3.2.9), encoded by APHX01000023_1_87.
- Phosphoenolpyruvate + UDP-N-acetylglucosamine -> Phosphate + UDP-N-acetylglucosamine enolpyruvate in the cytosol. Phosphoenolpyruvate:UDP-N-acetyl-D-glucosamine 1-carboxyvinyl-transferase (EC 2.5.1.7), encoded by APHX01000041_1_17.
- H+ + NADH + UDP-N-acetylglucosamine enolpyruvate -> NAD + UDP-MurNAc in the cytosol. UDP-N-acetylmuramate:NADP+ oxidoreductase (EC 1.3.1.98), encoded by APHX01000079_1_5.
- ATP + L-Alanine + UDP-MurNAc -> Phosphate + H+ + ADP + UDP-N-acetylmuramoyl-L-alanine in the cytosol. UDP-N-acetylmuramate:L-alanine ligase (ADP-forming) (EC 6.3.2.8), encoded by APHX01000023_1_89.
- H+ + NADPH + UDP-N-acetylglucosamine enolpyruvate -> NADP + UDP-MurNAc in the cytosol. UDP-N-acetylmuramate:NADP+ oxidoreductase (EC 1.3.1.98), encoded by APHX01000079_1_5.
- ATP + 2 D-Alanine -> Phosphate + H+ + ADP + Ala-Ala in the cytosol. D-AlanineD-Alanine ligase (ADP-forming) (EC 6.3.2.4), encoded by APHX01000023_1_90.
- ATP + Ala-Ala + UDP-N-acetylmuramoyl-L-alanyl-D-glutamyl-L-lysine -> Phosphate + H+ + ADP + UDP-N-acetylmuramoyl-L-alanyl-D-glutamyl-L-lysyl-D-alanyl-D-alanine in the cytosol. UDP-N-acetylmuramoyl-L-alanyl-D-glutamyl-L-lysine:alanyl-D-alanine ligase (ADP-forming) (EC 6.3.2.10), encoded by APHX01000023_1_85.
- ATP + Ala-Ala + UDP-N-acetylmuramoyl-L-alanyl-D-gamma-glutamyl-meso-2-6-diaminopimelate -> Phosphate + H+ + ADP + UDP-N-acetylmuramoyl-L-alanyl-D-glutamyl-6-carboxy-L-lysyl-D-alanyl- D-alanine in the cytosol. UDP-N-acetylmuramoyl-L-alanyl-D-glutamyl-meso-2,6-diaminoheptanedioate:D-alanyl-D-alanine ligase(ADP-forming) (EC 6.3.2.10), encoded by APHX01000023_1_85.
- Undecaprenylphosphate + UDP-N-acetylmuramoyl-L-alanyl-D-glutamyl-6-carboxy-L-lysyl-D-alanyl- D-alanine <-> UMP + Undecaprenyl-diphospho-N-acetylmuramoyl-L-alanyl-D-glutamyl-meso-2-6-diaminopimeloyl-D-alanyl-D-alanine in the cytosol. UDP-N-acetylmuramoyl-L-alanyl-gamma-D-glutamyl-meso-2,6-diaminopimeloyl-D-alanyl-D-alanine:undecaprenyl-phosphate phospho-N-acetylmuramoyl-pentapeptide-transferase (EC 2.7.8.13), encoded by APHX01000023_1_86.
- Undecaprenylphosphate + UDPMurAc(oyl-L-Ala-D-gamma-Glu-L-Lys-D-Ala-D-Ala) <-> UMP + MurAc(oyl-L-Ala-D-gamma-Glu-L-Lys-D-Ala-D-Ala)-diphospho- undecaprenol in the cytosol. UDPMurAc(oyl-L-Ala-D-gamma-Glu-L-Lys-D-Ala-D-Ala):undecaprenyl-phosphate phospho-N-acetylmuramoyl-pentapeptide-transferase (EC 2.7.8.13), encoded by APHX01000023_1_86.
- UDP-N-acetylglucosamine + MurAc(oyl-L-Ala-D-gamma-Glu-L-Lys-D-Ala-D-Ala)-diphospho- undecaprenol <-> UDP + Undecaprenyl-diphospho-N-acetylmuramoyl-(N-acetylglucosamine)-L-alanyl-gamma-D-glutamyl-L-lysyl-D-alanyl-D-alanine in the cytosol. UDP-N-acetyl-D-glucosamine:N-acetyl-alpha-D-muramyl(oyl-L-Ala-gamma-D-Glu-L-Lys-D-Ala-D-Ala)-diphosphoundecaprenol 4-beta-N-acetylglucosaminlytransferase (EC 2.4.1.227), encoded by APHX01000023_1_88.
- UDP-N-acetylglucosamine + Undecaprenyl-diphospho-N-acetylmuramoyl-L-alanyl-D-glutamyl-meso-2-6-diaminopimeloyl-D-alanyl-D-alanine <-> UDP + Undecaprenyl-diphospho-N-acetylmuramoyl--N-acetylglucosamine-L-ala-D-glu-meso-2-6-diaminopimeloyl-D-ala-D-ala in the cytosol. UDP-N-acetyl-D-glucosamine:undecaprenyl-diphospho-N-acetylmuramoyl-L-alanyl-gamma-D-glutamyl-meso-2,6-diaminopimeloyl-D-alanyl-D-alanine 4-beta-N-acetylglucosaminlytransferase (EC 2.4.1.227), encoded by APHX01000023_1_88.

Genes: APHX01000002_1_17, APHX01000041_1_17, APHX01000023_1_90, APHX01000023_1_87, APHX01000079_1_5, APHX01000023_1_89, APHX01000023_1_85, APHX01000023_1_88, APHX01000023_1_86

Subsystem: PEPTIDOGLYCANSYN-PWY2